A KEGG organism pathway
Organism: Prevotella scopos (Prokaryotes > Bacteria > Bacteroidota > Prevotella)
Derived from the reference map by orthology, which does not show that the pathway is active here.
Only part of this genome's gene assignments is listed here.

Reaction sequence 1
1. Acetyl-[acyl-carrier protein] + Malonyl-[acyl-carrier protein] => Acetoacetyl-[acp]. Acetyl-[acyl-carrier protein] + Malonyl-[acyl-carrier protein] <=> Acetoacetyl-[acp] + CO2 + Acyl-carrier protein (R04355, EC 2.3.1.179). Catalysed by 3-oxoacyl-[acyl-carrier-protein] synthase II: fabF (J4856_12730).
2. Acetoacetyl-[acp] => (3R)-3-Hydroxybutanoyl-[acyl-carrier protein]. (3R)-3-Hydroxybutanoyl-[acyl-carrier protein] + NADP+ <=> Acetoacetyl-[acp] + NADPH + H+ (R04533, EC 1.1.1.100). Catalysed by 3-oxoacyl-[acyl-carrier protein] reductase: fabG (J4856_02055).
3. (3R)-3-Hydroxybutanoyl-[acyl-carrier protein] => But-2-enoyl-[acyl-carrier protein]. (3R)-3-Hydroxybutanoyl-[acyl-carrier protein] <=> But-2-enoyl-[acyl-carrier protein] + H2O (R04428, EC 4.2.1.59). Catalysed by UDP-3-O-[3-hydroxymyristoyl] N-acetylglucosamine deacetylase / 3-hydroxyacyl-[acyl-carrier-protein] dehydratase: J4856_09045.
4. But-2-enoyl-[acyl-carrier protein] => Butyryl-[acp]. Butyryl-[acp] + NAD+ <=> But-2-enoyl-[acyl-carrier protein] + NADH + H+ (R04429, EC 1.3.1.9). Catalysed by enoyl-[acyl-carrier protein] reductase I: J4856_11665. Alternatively: Butyryl-[acp] + NADP+ <=> But-2-enoyl-[acyl-carrier protein] + NADPH + H+ (R04430, EC 1.3.1.10). Catalysed by enoyl-[acyl-carrier protein] reductase I: J4856_11665.
5. Butyryl-[acp] + Malonyl-[acyl-carrier protein] => 3-Oxohexanoyl-[acp]. Butyryl-[acp] + Malonyl-[acyl-carrier protein] <=> 3-Oxohexanoyl-[acp] + CO2 + Acyl-carrier protein (R04952, EC 2.3.1.179). Catalysed by 3-oxoacyl-[acyl-carrier-protein] synthase II: fabF.
6. 3-Oxohexanoyl-[acp] => (3R)-3-Hydroxyhexanoyl-[acyl-carrier protein]. (3R)-3-Hydroxyhexanoyl-[acyl-carrier protein] + NADP+ <=> 3-Oxohexanoyl-[acp] + NADPH + H+ (R04953, EC 1.1.1.100). Catalysed by 3-oxoacyl-[acyl-carrier protein] reductase: fabG.
7. (3R)-3-Hydroxyhexanoyl-[acyl-carrier protein] => trans-Hex-2-enoyl-[acp]. (3R)-3-Hydroxyhexanoyl-[acyl-carrier protein] <=> trans-Hex-2-enoyl-[acp] + H2O (R04954, EC 4.2.1.59). Catalysed by UDP-3-O-[3-hydroxymyristoyl] N-acetylglucosamine deacetylase / 3-hydroxyacyl-[acyl-carrier-protein] dehydratase: J4856_09045.
8. trans-Hex-2-enoyl-[acp] => Hexanoyl-[acp]. Hexanoyl-[acp] + NAD+ <=> trans-Hex-2-enoyl-[acp] + NADH + H+ (R04955, EC 1.3.1.9). Catalysed by enoyl-[acyl-carrier protein] reductase I: J4856_11665. Alternatively: Hexanoyl-[acp] + NADP+ <=> trans-Hex-2-enoyl-[acp] + NADPH + H+ (R04956, EC 1.3.1.10). Catalysed by enoyl-[acyl-carrier protein] reductase I: J4856_11665.
9. Hexanoyl-[acp] + Malonyl-[acyl-carrier protein] => 3-Oxooctanoyl-[acp]. Hexanoyl-[acp] + Malonyl-[acyl-carrier protein] <=> 3-Oxooctanoyl-[acp] + CO2 + Acyl-carrier protein (R04957, EC 2.3.1.179). Catalysed by 3-oxoacyl-[acyl-carrier-protein] synthase II: fabF.
10. 3-Oxooctanoyl-[acp] => (3R)-3-Hydroxyoctanoyl-[acyl-carrier protein]. (3R)-3-Hydroxyoctanoyl-[acyl-carrier protein] + NADP+ <=> 3-Oxooctanoyl-[acp] + NADPH + H+ (R04536, EC 1.1.1.100). Catalysed by 3-oxoacyl-[acyl-carrier protein] reductase: fabG.
11. (3R)-3-Hydroxyoctanoyl-[acyl-carrier protein] => trans-Oct-2-enoyl-[acp]. (3R)-3-Hydroxyoctanoyl-[acyl-carrier protein] <=> trans-Oct-2-enoyl-[acp] + H2O (R04537, EC 4.2.1.59). Catalysed by UDP-3-O-[3-hydroxymyristoyl] N-acetylglucosamine deacetylase / 3-hydroxyacyl-[acyl-carrier-protein] dehydratase: J4856_09045.
12. trans-Oct-2-enoyl-[acp] => Octanoyl-[acp]. Octanoyl-[acp] + NAD+ <=> trans-Oct-2-enoyl-[acp] + NADH + H+ (R04958, EC 1.3.1.9). Catalysed by enoyl-[acyl-carrier protein] reductase I: J4856_11665. Alternatively: Octanoyl-[acp] + NADP+ <=> trans-Oct-2-enoyl-[acp] + NADPH + H+ (R04959, EC 1.3.1.10). Catalysed by enoyl-[acyl-carrier protein] reductase I: J4856_11665.
13. Octanoyl-[acp] + Malonyl-[acyl-carrier protein] => 3-Oxodecanoyl-[acp]. Octanoyl-[acp] + Malonyl-[acyl-carrier protein] <=> 3-Oxodecanoyl-[acp] + CO2 + Acyl-carrier protein (R04960, EC 2.3.1.179). Catalysed by 3-oxoacyl-[acyl-carrier-protein] synthase II: fabF.
14. 3-Oxodecanoyl-[acp] => (3R)-3-Hydroxydecanoyl-[acyl-carrier protein]. (3R)-3-Hydroxydecanoyl-[acyl-carrier protein] + NADP+ <=> 3-Oxodecanoyl-[acp] + NADPH (R04534, EC 1.1.1.100). Catalysed by 3-oxoacyl-[acyl-carrier protein] reductase: fabG.
15. (3R)-3-Hydroxydecanoyl-[acyl-carrier protein] => trans-Dec-2-enoyl-[acp]. (3R)-3-Hydroxydecanoyl-[acyl-carrier protein] <=> trans-Dec-2-enoyl-[acp] + H2O (R04535, EC 4.2.1.59). Catalysed by UDP-3-O-[3-hydroxymyristoyl] N-acetylglucosamine deacetylase / 3-hydroxyacyl-[acyl-carrier-protein] dehydratase: J4856_09045.
16. trans-Dec-2-enoyl-[acp] => Decanoyl-[acp]. Decanoyl-[acp] + NAD+ <=> trans-Dec-2-enoyl-[acp] + NADH + H+ (R04961, EC 1.3.1.9). Catalysed by enoyl-[acyl-carrier protein] reductase I: J4856_11665. Alternatively: Decanoyl-[acp] + NADP+ <=> trans-Dec-2-enoyl-[acp] + NADPH + H+ (R04962, EC 1.3.1.10). Catalysed by enoyl-[acyl-carrier protein] reductase I: J4856_11665.
17. Decanoyl-[acp] + Malonyl-[acyl-carrier protein] => 3-Oxododecanoyl-[acp]. Decanoyl-[acp] + Malonyl-[acyl-carrier protein] <=> 3-Oxododecanoyl-[acp] + CO2 + Acyl-carrier protein (R04963, EC 2.3.1.179). Catalysed by 3-oxoacyl-[acyl-carrier-protein] synthase II: fabF.
18. 3-Oxododecanoyl-[acp] => (3R)-3-Hydroxydodecanoyl-[acyl-carrier protein]. (3R)-3-Hydroxydodecanoyl-[acyl-carrier protein] + NADP+ <=> 3-Oxododecanoyl-[acp] + NADPH + H+ (R04964, EC 1.1.1.100). Catalysed by 3-oxoacyl-[acyl-carrier protein] reductase: fabG.
19. (3R)-3-Hydroxydodecanoyl-[acyl-carrier protein] => trans-Dodec-2-enoyl-[acp]. (3R)-3-Hydroxydodecanoyl-[acyl-carrier protein] <=> trans-Dodec-2-enoyl-[acp] + H2O (R04965, EC 4.2.1.59). Catalysed by UDP-3-O-[3-hydroxymyristoyl] N-acetylglucosamine deacetylase / 3-hydroxyacyl-[acyl-carrier-protein] dehydratase: J4856_09045.
20. trans-Dodec-2-enoyl-[acp] => Dodecanoyl-[acyl-carrier protein]. Dodecanoyl-[acyl-carrier protein] + NAD+ <=> trans-Dodec-2-enoyl-[acp] + NADH + H+ (R04724, EC 1.3.1.9). Catalysed by enoyl-[acyl-carrier protein] reductase I: J4856_11665. Alternatively: Dodecanoyl-[acyl-carrier protein] + NADP+ <=> trans-Dodec-2-enoyl-[acp] + NADPH + H+ (R04725, EC 1.3.1.10). Catalysed by enoyl-[acyl-carrier protein] reductase I: J4856_11665.
21. Dodecanoyl-[acyl-carrier protein] + Malonyl-[acyl-carrier protein] => 3-Oxotetradecanoyl-[acp]. Dodecanoyl-[acyl-carrier protein] + Malonyl-[acyl-carrier protein] <=> 3-Oxotetradecanoyl-[acp] + CO2 + Acyl-carrier protein (R04726, EC 2.3.1.179). Catalysed by 3-oxoacyl-[acyl-carrier-protein] synthase II: fabF.
22. 3-Oxotetradecanoyl-[acp] => (3R)-3-Hydroxytetradecanoyl-[acyl-carrier protein]. (3R)-3-Hydroxytetradecanoyl-[acyl-carrier protein] + NADP+ <=> 3-Oxotetradecanoyl-[acp] + NADPH + H+ (R04566, EC 1.1.1.100). Catalysed by 3-oxoacyl-[acyl-carrier protein] reductase: fabG.
23. (3R)-3-Hydroxytetradecanoyl-[acyl-carrier protein] => trans-Tetradec-2-enoyl-[acp]. (3R)-3-Hydroxytetradecanoyl-[acyl-carrier protein] <=> trans-Tetradec-2-enoyl-[acp] + H2O (R04568, EC 4.2.1.59). Catalysed by UDP-3-O-[3-hydroxymyristoyl] N-acetylglucosamine deacetylase / 3-hydroxyacyl-[acyl-carrier-protein] dehydratase: J4856_09045.
24. trans-Tetradec-2-enoyl-[acp] => Tetradecanoyl-[acp]. Tetradecanoyl-[acp] + NAD+ <=> trans-Tetradec-2-enoyl-[acp] + NADH + H+ (R04966, EC 1.3.1.9). Catalysed by enoyl-[acyl-carrier protein] reductase I: J4856_11665. Alternatively: Tetradecanoyl-[acp] + NADP+ <=> trans-Tetradec-2-enoyl-[acp] + NADPH + H+ (R04967, EC 1.3.1.10). Catalysed by enoyl-[acyl-carrier protein] reductase I: J4856_11665.
25. Tetradecanoyl-[acp] + Malonyl-[acyl-carrier protein] => 3-Oxohexadecanoyl-[acp]. Tetradecanoyl-[acp] + Malonyl-[acyl-carrier protein] <=> 3-Oxohexadecanoyl-[acp] + CO2 + Acyl-carrier protein (R04968, EC 2.3.1.179). Catalysed by 3-oxoacyl-[acyl-carrier-protein] synthase II: fabF.
26. 3-Oxohexadecanoyl-[acp] => (3R)-3-Hydroxypalmitoyl-[acyl-carrier protein]. (3R)-3-Hydroxypalmitoyl-[acyl-carrier protein] + NADP+ <=> 3-Oxohexadecanoyl-[acp] + NADPH + H+ (R04543, EC 1.1.1.100). Catalysed by 3-oxoacyl-[acyl-carrier protein] reductase: fabG.
27. (3R)-3-Hydroxypalmitoyl-[acyl-carrier protein] => trans-Hexadec-2-enoyl-[acp]. (3R)-3-Hydroxypalmitoyl-[acyl-carrier protein] <=> trans-Hexadec-2-enoyl-[acp] + H2O (R04544, EC 4.2.1.59). Catalysed by UDP-3-O-[3-hydroxymyristoyl] N-acetylglucosamine deacetylase / 3-hydroxyacyl-[acyl-carrier-protein] dehydratase: J4856_09045.
28. trans-Hexadec-2-enoyl-[acp] => Hexadecanoyl-[acp]. Hexadecanoyl-[acp] + NAD+ <=> trans-Hexadec-2-enoyl-[acp] + NADH + H+ (R04969, EC 1.3.1.9). Catalysed by enoyl-[acyl-carrier protein] reductase I: J4856_11665. Alternatively: Hexadecanoyl-[acp] + NADP+ <=> trans-Hexadec-2-enoyl-[acp] + NADPH + H+ (R04970, EC 1.3.1.10). Catalysed by enoyl-[acyl-carrier protein] reductase I: J4856_11665.

Reaction sequence 2 (genes listed for only part of it)
1. Acetyl-CoA => Malonyl-CoA. Reaction R00742.
2. Malonyl-CoA => Malonyl-[acyl-carrier protein]. Malonyl-CoA + Acyl-carrier protein <=> CoA + Malonyl-[acyl-carrier protein] (R01626, EC 2.3.1.39). Catalysed by [acyl-carrier-protein] S-malonyltransferase: fabD (J4856_01670).
3. From the substrate of step 1: Acetyl-CoA => Acetyl-[acyl-carrier protein]. Reaction R01624.
4. Acetyl-[acyl-carrier protein] + Malonyl-[acyl-carrier protein] => Acetoacetyl-[acp]. Reaction R04355 (fabF), as in step 1 of reaction sequence 1.
* Alternative to steps 3-4: Acetyl-CoA + Malonyl-[acyl-carrier protein] => Acetoacetyl-[acp]. Acetyl-CoA + Malonyl-[acyl-carrier protein] <=> Acetoacetyl-[acp] + CoA + CO2 (R10707, EC 2.3.1.180). Catalysed by 3-oxoacyl-[acyl-carrier-protein] synthase III: J4856_11340.

Further reactions
* Hexadecanoic acid => Palmitoyl-CoA. ATP + Hexadecanoic acid + CoA <=> AMP + Palmitoyl-CoA + Diphosphate (R01280, EC 6.2.1.3). Catalysed by long-chain-fatty-acid---CoA ligase: J4856_01150, J4856_01310, J4856_11610.
* Hexadecanoyl-[acp] => 3-Oxostearoyl-[acp]. Hexadecanoyl-[acp] + Malonyl-[acyl-carrier protein] <=> 3-Oxostearoyl-[acp] + Acyl-carrier protein + CO2 (R07762, EC 2.3.1.179). Catalysed by 3-oxoacyl-[acyl-carrier-protein] synthase II: fabF.
* 3-Oxostearoyl-[acp] => (3R)-3-Hydroxyoctadecanoyl-[acyl-carrier protein]. 3-Oxostearoyl-[acp] + NADPH + H+ <=> (3R)-3-Hydroxyoctadecanoyl-[acyl-carrier protein] + NADP+ (R07763, EC 1.1.1.100). Catalysed by 3-oxoacyl-[acyl-carrier protein] reductase: fabG.
* (2E)-Octadecenoyl-[acp] => Octadecanoyl-[acyl-carrier protein]. (2E)-Octadecenoyl-[acp] + NADH + H+ <=> Octadecanoyl-[acyl-carrier protein] + NAD+ (R07765, EC 1.3.1.9). Catalysed by enoyl-[acyl-carrier protein] reductase I: J4856_11665.

The pathway described above: Fatty acid metabolism - Prevotella scopos
KEGG pathway pscj01212
Class: Pathway map

Modules complete in this genome
* beta-Oxidation, acyl-CoA synthesis (M00086)
* Fatty acid biosynthesis, elongation (M00083)
